AGORA2 Actinomyces sp ph3: Methionine and cysteine metabolism
Organism: Actinomyces sp ph3
19 reactions and 16 genes.

1. Methyltransferase (5MTHCYST), EC 2.1.1.-
   5 Methyltetrahydropteroyltri L glutamate + S-Adenosyl-L-homocysteine + H+ ⇌ S-Adenosyl-L-methionine + Tetrahydropteroyltri L glutamate  (cytosol)
   Genes: HGAS_RS01175

2. Adenosylhomocysteinase (AHC), EC 3.3.1.1
   S-Adenosyl-L-homocysteine + H2O ⇌ Adenosine + L-homocysteine  (cytosol)
   Genes: HGAS_RS04325

3. O-Acetyl-L-homoserine acetate-lyase (AHSERL3), EC 2.5.1.49
   O-Acetyl-L-homoserine + Reduced thioredoxin + thiosulfate(2-) ⇌ Acetate + H+ + L-homocysteine + Sulfite + Oxidized thioredoxin  (cytosol)
   Genes: HGAS_RS05375

4. cysteine synthase (Thiosulfate) (CYSS3r), EC 2.5.1.47
   O-Acetyl-L-serine + Reduced thioredoxin + thiosulfate(2-) ⇌ Acetate + L-cysteine + H+ + Sulfite + Oxidized thioredoxin  (cytosol)
   Genes: HGAS_RS01235

5. Cysteine Transaminase (CYSTA), EC 2.6.1.1, 2.6.1.3
   2-Oxoglutarate + L-cysteine ⇌ L-glutamate + 3-mercaptopyruvate  (cytosol)
   Genes: HGAS_RS06195

6. O-succinylhomoserine lyase (L-cysteine) (SHSL1), EC 2.5.1.48
   L-cysteine + O-Succinyl-L-homoserine → L-cystathionine + H+ + Succinate  (cytosol)
   Genes: HGAS_RS05375

7. cystathionine b-lyase (CYSTL), EC 4.4.1.8
   L-cystathionine + H2O → L-homocysteine + Ammonium + Pyruvate  (cytosol)
   Genes: HGAS_RS02295

8. 5 methyltetrahydropteroyltriglutamate homocysteine S methyltransferase (MTHPTGHM), EC 2.1.1.14
   5 Methyltetrahydropteroyltri L glutamate + L-homocysteine → L-methionine + Tetrahydropteroyltri L glutamate  (cytosol)
   Genes: HGAS_RS01175

9. Methionine Adenosyltransferase (METAT), EC 2.5.1.6
   ATP + H2O + L-methionine → S-Adenosyl-L-methionine + phosphate + Diphosphate  (cytosol)
   Genes: HGAS_RS00630

10. L-methionine-S-oxide reductase, reversible (METSOXR1r), EC 1.8.4.13, 1.8.4.14
   L-Methionine Sulfoxide + Reduced thioredoxin ⇌ H2O + L-methionine + Oxidized thioredoxin  (cytosol)
   Genes: HGAS_RS02910 or HGAS_RS02725

11. S-adenosylhomocysteine nucleosidase reversible (AHCYSNS_r), EC 3.2.2.9
   S-Adenosyl-L-homocysteine + H2O ⇌ Adenine + S-Ribosyl-L-homocysteine  (cytosol)
   Genes: HGAS_RS04130

12. S-ribosylhomocysteine cleavage enzyme (RHCCE), EC 4.4.1.21
   S-Ribosyl-L-homocysteine → 4,5-dihydroxy-2,3-pentanedione + L-homocysteine  (cytosol)
   Genes: HGAS_RS04135

13. homoserine O-trans-acetylase (HSERTA), EC 2.3.1.31
   Acetyl-CoA + L-homoserine ⇌ O-Acetyl-L-homoserine + CoA  (cytosol)
   Genes: HGAS_RS05380

14. O-acetylhomoserine (thiol)-lyase (AHSERL2), EC 2.5.1.49
   O-Acetyl-L-homoserine + Hydrogen sulfide → Acetate + H+ + L-homocysteine  (cytosol)
   Genes: HGAS_RS05375

15. RE3009C
   Phosphoadenosine phosphosulfate + Reduced thioredoxin → 2 H+ + adenosine 3,5-bismonophosphate(4-) + Sulfite + Oxidized thioredoxin  (cytosol)
   Genes: HGAS_RS05080

16. Serine acetyltransferase (EC 2.3.1.30) (SERATi)
   Acetyl-CoA + L-serine → O-Acetyl-L-serine + CoA  (cytosol)
   Genes: HGAS_RS08360

17. cysteine synthase (CYSS), EC 2.5.1.47
   O-Acetyl-L-serine + Hydrogen sulfide → Acetate + L-cysteine + H+  (cytosol)
   Genes: HGAS_RS01235

18. O-succinylhomoserine lyase (H2S), irreversible (SHSL2), EC 4.2.99.9
   Hydrogen sulfide + O-Succinyl-L-homoserine → H+ + L-homocysteine + Succinate  (cytosol)
   Genes: HGAS_RS05375

19. L-Serine Ammonia-Lyase Ec:4.3.1.17 (r0060)
   L-serine → Ammonium + Pyruvate  (cytosol)
   Genes: (HGAS_RS04140 and HGAS_RS04140) or HGAS_RS01165

Genes: HGAS_RS01175, HGAS_RS04325, HGAS_RS04130, HGAS_RS05375, HGAS_RS01235, HGAS_RS06195, HGAS_RS02295, HGAS_RS05380, HGAS_RS00630, HGAS_RS02910, HGAS_RS02725, HGAS_RS05080, HGAS_RS04135, HGAS_RS08360, HGAS_RS04140, HGAS_RS01165